Path2Models BMID000000141142: Phenylalanine metabolism
Organism: Corallococcus coralloides (strain ATCC 25202 / DSM 2259 / NBRC 100086 / M2)
18 reactions and 24 genes.
The model assigns no subsystems; reactions are grouped by the KEGG pathway of their KEGG reaction, so a group may be only a fragment of its pathway. Arrows are two-way because the pipeline did not curate directions.

1. Phenylacetate:CoA ligase, EC 6.2.1.-, 6.2.1.30
   diphosphate(3-) + AMP + phenylacetyl-CoA(4-) <-> CoA + ATP + phenylacetate  (intracellular)
   Genes: COCOR_07737
   KEGG R02539

2. 2-phenylacetamide amidohydrolase, EC 3.5.1.4
   H(+) + H2O + 2-phenylacetamide <-> H(+) + NH4(+) + phenylacetate  (intracellular)
   Genes: COCOR_02843 or COCOR_05748
   KEGG R02540

3. Phenethylamine:oxygen oxidoreductase (deaminating), EC 1.4.3.21, 1.4.3.22, 1.4.3.4, 1.4.3.6
   H2O + dioxygen + phenylethylamine <-> NH4(+) + hydrogen peroxide + phenylacetaldehyde  (intracellular)
   Genes: COCOR_00756
   KEGG R02613

4. L-phenylalanine:NAD+ oxidoreductase (deaminating), EC 1.4.1.20, 1.4.1.9
   H2O + NAD(+) + L-phenylalanine <-> H(+) + NADH(2-) + NH4(+) + keto-phenylpyruvate  (intracellular)
   Genes: COCOR_00470 or COCOR_03253 or COCOR_03708 or COCOR_03904
   KEGG R00688

5. (2E)-3-(3-hydroxyphenyl)prop-2-enoate,NADH:oxygen oxidoreductase (2-hydroxylating), EC 1.14.13.127
   H(+) + NADH(2-) + 3-coumarate + dioxygen <-> 2,3-dihydroxy-trans-cinnamate + H2O + NAD(+)  (intracellular)
   Genes: COCOR_04507
   KEGG R06787

6. Phenylethylalcohol:NAD+ oxidoreductase, EC 1.1.1.1, 1.1.1.90
   H(+) + NADH(2-) + phenylacetaldehyde <-> 2-phenylethanol + NAD(+)  (intracellular)
   Genes: COCOR_06988
   KEGG R02611

7. trans-cinnamate,NADH:oxygen oxidoreductase (2,3-hydroxylating), EC 1.14.12.19
   H(+) + NADH(2-) + dioxygen + (2E)-3-phenylprop-2-enoate <-> (2E)-3-(cis-5,6-dihydroxycyclohexa-1,3-dien-1-yl)prop-2-enoate + NAD(+)  (intracellular)
   Genes: COCOR_05289
   KEGG R06783

8. 3-(3-hydroxyphenyl)propanoate,NADH:oxygen oxidoreductase (2-hydroxylating), EC 1.14.13.127
   H2O + NAD(+) + 3-(2,3-dihydroxyphenyl)propanoate <-> H(+) + NADH(2-) + 3-(3-hydroxyphenyl)propanoate + dioxygen  (intracellular)
   Genes: COCOR_04507
   KEGG R06786

9. 3-phenylpropanoate,NADH:oxygen oxidoreductase (2,3-hydroxylating), EC 1.14.12.19
   H(+) + NADH(2-) + 3-phenylpropionate + dioxygen <-> 3-(cis-5,6-dihydroxycyclohexa-1,3-dienyl)propanoate + NAD(+)  (intracellular)
   Genes: COCOR_05289
   KEGG R06782

10. (S)-3-hydroxyacyl-CoA:NAD+ oxidoreductase, EC 1.1.1.157, 1.1.1.35
   H(+) + NADH(2-) + 3-oxoadipyl-CoA(5-) <-> 3-hydroxyadipyl-CoA + NAD(+)  (intracellular)
   Genes: COCOR_04185 or COCOR_06806 or COCOR_02168 or COCOR_02198
   KEGG R06941

11. (3S)-3-hydroxyacyl-CoA hydro-lyase, EC 4.2.1.17
   H2O + 2,3-didehydroadipoyl-CoA <-> 3-hydroxyadipyl-CoA  (intracellular)
   Genes: COCOR_03099 or COCOR_03377 or COCOR_05339 or COCOR_06057 or COCOR_02168 or COCOR_02198
   KEGG R06942

12. Phenylpyruvate:oxygen oxidoreductase (hydroxylating,decarboxylating), EC 1.13.11.27
   CO(2) + (2-hydroxyphenyl)acetate <-> keto-phenylpyruvate + dioxygen  (intracellular)
   Genes: COCOR_06963
   KEGG R01372

13. L-Phenylalanine,tetrahydrobiopterin:oxygen oxidoreductase (4-hydroxylating), EC 1.14.16.1
   5,6,7,8-tetrahydrobiopterin + dioxygen + L-phenylalanine <-> H2O + D-erythro-7,8-dihydrobiopterin + L-tyrosine zwitterion  (intracellular)
   Genes: COCOR_04907
   KEGG R01795

14. L-Phenylalanine:oxygen oxidoreductase (deaminating), EC 1.4.3.2
   H2O + dioxygen + L-phenylalanine <-> NH4(+) + keto-phenylpyruvate + hydrogen peroxide  (intracellular)
   Genes: COCOR_00470 or COCOR_03253 or COCOR_03708 or COCOR_03904
   KEGG R00689

15. L-Phenylalanine:2-oxoglutarate aminotransferase, EC 2.6.1.1, 2.6.1.24, 2.6.1.42, 2.6.1.5, 2.6.1.57, 2.6.1.58, 2.6.1.60, 2.6.1.7, 2.6.1.9
   2-oxoglutarate + L-phenylalanine <-> keto-phenylpyruvate + L-glutamate  (intracellular)
   Genes: COCOR_03708 or COCOR_03904 or COCOR_00470 or COCOR_03253
   KEGG R00694

16. L-phenylalanine:pyruvate aminotransferase, EC 2.6.1.58
   pyruvate + L-phenylalanine <-> keto-phenylpyruvate + L-alanine zwitterion  (intracellular)
   Genes: COCOR_00470 or COCOR_03253 or COCOR_03708 or COCOR_03904
   KEGG R00692

17. N-Benzoylglycine amidohydrolase, EC 3.5.1.32
   benzoate + glycine <-> N-benzoylglycine + H2O  (intracellular)
   Genes: COCOR_01639 or COCOR_02838
   KEGG R01424

18. Succinyl-CoA:acetyl-CoA C-acyltransferase, EC 2.3.1.-, 2.3.1.16, 2.3.1.174
   CoA + 3-oxoadipyl-CoA(5-) <-> acetyl-CoA(4-) + succinyl-CoA(5-)  (intracellular)
   Genes: COCOR_06408
   KEGG R00829

Genes: COCOR_07737, COCOR_04507, COCOR_00756, COCOR_06963, COCOR_03708, COCOR_03904, COCOR_00470, COCOR_03253, COCOR_06988, COCOR_02843, COCOR_05748, COCOR_05289, COCOR_01639, COCOR_02838, COCOR_04907, COCOR_03099, COCOR_03377, COCOR_05339, COCOR_06057, COCOR_02168, COCOR_02198, COCOR_04185, COCOR_06806, COCOR_06408